Reactions with no subsystem in an organism or community that the file does not name
Subsystem of 1496.16373.PATRIC.KEGGprot.bhi (csbl/cdifficile_diet_interactions), a genome-scale metabolic model of an organism or community that the file does not name. It holds 109 reactions and 189 genes.
Identifiers like mhi:Mhar_2273 are KEGG genes, often of other species, which seem to stand in for this genome's matching genes.

1. NADH:(quinone-acceptor) oxidoreductase, EC 1.6.5.2
   Vitamin K + NADH + H+ <-> Reduced Vitamin K + NAD  (cytosol)
   Genes: mhi:Mhar_2273 or dat:HRM2_16600 or cdf:CD630_08100 or rpj:N234_36945 or dto:TOL2_C35980 or pdc:CDIF630_01622 or bbp:BBPR_1114 or dwd:DSCW_49790

2. Diphthine:ammonia ligase (ADP-forming), EC 6.3.1.14, 6.3.2.22
   Diphthine + ATP + NH3 <-> Diphthamide + ADP + Phosphate + H+  (cytosol)
   Genes: pdc:CDIF630_01578

3. precorrin-6Y C5,15-methyltransferase (decarboxylating), EC 2.1.1.132
   Cobalt-precorrin 6B + 2 S-Adenosyl-L-methionine <-> Cobalt-precorrin 8 + CO2 + 2 S-Adenosyl-homocysteine + H+  (cytosol)
   Genes: mfs:MFS40622_0928 or cdf:CD630_34280 or cdf:CD630_34270

4. dTDPglucose 4-epimerase, EC 5.1.3.2
   dTDPglucose <-> dTDP-galactose  (cytosol)
   Genes: cdc:CD196_2555

5. Pled, EC 2.7.7.65
   2 GTP <-> cdiGMP + 2 PPi + 2 H+  (cytosol)
   Genes: cpaf:C6V80_04745 or tjr:TherJR_1765 or pseg:D3H65_14115 or gpa:GPA_18190 or sul:SYO3AOP1_1477 or pht:BLM14_10260 or mpz:Marpi_0688 or mls:MSLAZ_1145 or pcar:PC2016_2763 or ahs:AHALO_0538 or mbu:Mbur_1899 or afl:Aflv_1936 or ptn:PTRA_a3180 or ahs:AHALO_2094 or kst:KSMBR1_1896 or mfz:AOB57_012800 or mbu:Mbur_2108 or apai:APAC_1791 or clj:CLJU_c28290 or aar:Acear_0873 or rpg:MA5_02515 or acp:A2cp1_2397 or mpli:E1742_00420 or pdc:CDIF630_00650 or taf:THA_710 or ome:OLMES_3581 or arc:ABLL_1602 or emt:CPZ25_011810 or mgm:Mmc1_2943 or aell:AELL_1564 or nap:C3L23_00405 or ful:C4N20_05215 or wen:wHa_01880 or brn:D1F64_13535 or csq:CSCA_1944 or orm:HTY61_05640 or mzi:HWN40_06070 or mpy:Mpsy_3013 or mev:Metev_1159 or dei:C4375_17490 or nap:C3L23_05350 or gtl:EP073_00665 or hebr:AEBR_0662 or mlg:CWB41_12510 or cthd:CDO33_10005 or ddf:DEFDS_0740 or mmaz:MmTuc01_3093

6. Phosphodiesterase (Misleading), EC 3.1.4.52
   H2O + cdiGMP <-> 5'-Phosphoguanylyl(3'->5')guanosine + H+  (cytosol)
   Genes: esc:Entcl_0775 or vas:GT360_09370 or cko:CKO_00437 or ksc:CD178_02739 or kna:B0W47_00965 or enr:H650_10540 or pzu:PHZ_c0552

7. Monocarboxylic acid amide amidohydrolase, EC 3.5.1.4
   Monocarboxylic acid amide + H2O <-> NH3 + Carboxylic acid  (cytosol)
   Genes: lagg:B0E33_10030 or vei:Veis_0353 or fbt:D770_25305

8. 6-Phospho-Beta-D-Glucosyl-(1->4)-D-Glucose 6-Phosphoglucohydrolase, EC 3.2.1.86
   cellobiose 6-phoshate + H2O <-> beta-D-Glucose + beta-D-Glucose 6-phosphate  (cytosol)
   Genes: cdf:CD630_31300 or cdf:CD630_28820 or cdf:CD630_03890 or cdf:CD630_31360 or pdc:CDIF630_03362 or cdf:CD630_31150 or cdf:CD630_31240 or cdf:CD630_30950 or cdf:CD630_30960 or cdf:CD630_08180

9. Dihydrolipoamide Dehydrogenase, EC 1.8.1.4
   Dihydrolipoamide + NAD <-> Lipoamide + NADH + H+  (cytosol)
   Genes: cdf:CD630_07230 or cdf:CD630_00390

10. 3-Methyl-2-Oxobutanoate:Lipoamide Oxidoreductase(Decarboxylating And Acceptor-2-Methylpropanoylating), EC 1.2.4.4
   H+ + 3-Methyl-2-oxobutanoate + Lipoamide -> S-(2-Methylpropionyl)-dihydrolipoamide + CO2  (cytosol)
   Genes: vbs:EGM51_15505

11. 2-oxoisovalerate dehydrogenase, putative / 3-methyl-2-oxobutanoate dehydrogenase, putative / branched-chain alpha-keto acid dehydrogenase E1 alpha subunit, putative, EC 1.2.4.4
   2-Oxo-3-methylvalerate + H+ + Lipoamide <-> S-(2-Methylbutanoyl)-dihydrolipoamide + CO2  (cytosol)
   Genes: vbs:EGM51_15505

12. PYRUVATEDECARB-RXN, EC 1.2.4.1
   Pyruvate + H+ + Lipoamide -> CO2 + S-Acetyldihydrolipoamide  (cytosol)
   Genes: lgo:JCM16774_1759 or lhf:JCM16775_0837

13. N-Acetylmuramoyl-Ala amidohydrolase, EC 3.5.1.28
   N-Acetylmuramoyl-Ala + H2O <-> N-Acetyl-D-muramoate + L-Alanine  (cytosol)
   Genes: bacy:QF06_16205 or scp:HMPREF0833_11374 or cdf:CD630_09720 or cdf:CD630_07840 or cdf:CD630_18980 or eat:EAT1b_2208 or csq:CSCA_5254 or ctyk:CTK_C04630 or cbk:CLL_A3205 or meku:HUW50_01510 or micg:GJV80_20440 or dtn:DTL3_1149 or cno:NT01CX_2157 or pdc:CDIF630_03047 or roc:HF520_02550 or aur:HMPREF9243_1865 or coh:EAV92_05330 or cth:Cthe_0605 or cdf:CD630_01060 or cpo:COPRO5265_1143 or aqt:FN924_06715 or bacq:DOE78_23035 or cbol:CGC65_22710 or ctyk:CTK_C04620 or cdf:CD630_35630 or cdf:CD630_27840 or cdc:CD196_2625 or pdc:CDIF630_02416 or carg:RSJ17_10895 or phx:KGNDJEFE_00736 or pdc:CDIF630_03024 or pek:FFJ24_018405 or cdrk:B9W14_18950

14. Protein biosynthesis
   0.5 L-Alanine + 0.25 L-Arginine + 0.5 L-Asparagine + 0.5 L-Aspartate + 0.05 L-Cysteine + 0.25 L-Glutamine + 0.5 L-Glutamate + 0.5 Glycine + 0.05 L-Histidine + 0.5 L-Isoleucine + 0.5 L-Leucine + 0.5 L-Lysine + 0.25 L-Methionine + 0.5 L-Phenylalanine + 0.25 L-Proline + 0.5 L-Serine + 0.5 L-Threonine + 0.05 L-Tryptophan + 0.25 L-Tyrosine + 0.5 L-Valine + H2O + 20 ATP -> Protein biosynthesis + 20 ADP + 20 Phosphate  (cytosol)

15. Biomass Reaction
   0.4 Protein biosynthesis + 0.15 RNA transcription + 0.05 DNA replication + 0.05 Lipid + 0.2 Cell Wall polymer + 0.2 Cofactor Pool + 20 H2O + 20 ATP -> Biomass + 20 ADP + 20 Phosphate  (cytosol)

16. Cyanoglycoside glucohydrolase, EC 3.2.1.21
   Cyanoglycoside + H2O <-> Cyanohydrin + D-Glucose  (cytosol)
   Genes: lxy:O159_27230 or now:GBF35_11770 or noa:BKM31_32915

17. B-Galactosidase, EC 3.2.1.108, 3.2.1.23
   Galactose + D-Glucose -> LACT + H2O  (cytosol)
   Genes: mbas:ALGA_0699

18. rxn03282, EC 1.1.1.1
   5beta-Cholestane-3alpha,7alpha,26-triol + NAD <-> 3alpha,7alpha-Dihydroxy-5beta-cholestan-26-al + NADH + H+  (cytosol)
   Genes: toc:Toce_0214 or pfu:PF0075

19. 3alpha,7alpha-Dihydroxy-5beta-cholestan-26-al:NAD+ oxidoreductase, EC 1.2.1.3
   H2O + NAD + 3alpha,7alpha-Dihydroxy-5beta-cholestan-26-al <-> 3alpha,7alpha-Dihydroxy-5beta-cholestanate + NADH + 2 H+  (cytosol)
   Genes: cdf:CD630_22060

20. CTP:tRNA cytidylyltransferase, EC 2.7.7.72
   tRNA with a 3' cytidine + CTP <-> tRNA with a 3' CC + PPi + H+  (cytosol)
   Genes: carg:RSJ17_11065 or cdf:CD630_24660 or taci:TDSAC_1224

21. ATP:tRNA adenylyltransferase, EC 2.7.7.72
   tRNA with a 3' CC + ATP <-> tRNA with a 3' CCA end + PPi + H+  (cytosol)
   Genes: carg:RSJ17_11065 or cdf:CD630_24660 or taci:TDSAC_1224

22. ATP:adenylylsulfate 3'-phosphotransferase, EC 2.7.1.25
   Adenylylselenate + ATP <-> 3'-Phosphoadenylylselenate + ADP + H+  (cytosol)
   Genes: age:AA314_06455 or cace:CACET_c13400 or azz:DEW08_13305 or dvn:HQ394_03370 or siw:GH266_22410

23. Se-Adenosylselenohomocysteine hydrolase, EC 3.3.1.1
   Se-Adenosylselenohomocysteine + H2O <-> Selenohomocysteine + Adenosine  (cytosol)
   Genes: prg:RB151_009590

24. Histidinol dehydrogenase, EC 1.1.1.23
   H2O + 2 NAD + L-Histidinol <-> 2 NADH + 3 H+ + L-Histidine  (cytosol)
   Genes: cdf:CD630_15820

25. Hydrogen Sulfide Nadp Oxidoreductase
   3 H2O + NADP + H2S <-> Sulfite + NADPH + 5 H+  (cytosol)
   Genes: cdf:CD630_22320 or cdf:CD630_22310 or cdf:CD630_22330 or tsh:Tsac_1655

26. O3-Acetyl-L-serine acetate-lyase (adding hydrogen sulfide), EC 2.5.1.47, 2.5.1.49
   H2S2O3 + O-Acetyl-L-serine + trdrd <-> Acetate + H+ + Sulfite + L-Cysteine + trdox  (cytosol)
   Genes: cdf:CD630_15940 or cdf:CD630_18250 or pfla:Pflav_073950 or cdf:CD630_16650

27. Citrate Oxaloacetate-Lyase (Forming Acetate From The Pro-S Carboxymethyl Group Of Citrate), EC 4.1.3.6
   Citrate <-> Acetate + Oxaloacetate  (cytosol)
   Genes: rhb:NY08_5174

28. thiazole phosphate synthesis
   ATP + L-Tyrosine + L-Cysteine + 1-deoxy-D-xylulose5-phosphate -> 4-Hydroxy-benzylalcohol + H2O + CO2 + PPi + AMP + L-Alanine + 2 H+ + 4-Methyl-5--2-phosphoethyl-thiazole  (cytosol)

29. 4-hydroxy-benzyl-alcohol dehydrogenase
   NAD + 4-Hydroxy-benzylalcohol <-> NADH + H+ + p-Hydroxybenzaldehyde  (cytosol)

30. Purine-Nucleoside:Phosphate Ribosyltransferase, EC 2.4.2.1
   Purine + Ribose 1-phosphate -> Nebularine + Phosphate  (cytosol)
   Genes: cdf:CD630_12240 or ols:Olsu_1422

31. (S)-2-Aceto-2-hydroxybutanoate pyruvate-lyase (carboxylating), EC 2.2.1.6
   2-Hydroxyethyl-ThPP + 2-Oxobutyrate <-> TPP + 2-Aceto-2-hydroxybutanoate  (cytosol)
   Genes: cdf:CD630_15660

32. 2-Acetolactate pyruvate-lyase (carboxylating), EC 2.2.1.6
   Pyruvate + 2-Hydroxyethyl-ThPP <-> TPP + ALCTT  (cytosol)
   Genes: cdf:CD630_15660

33. Atp:L-Selenomethione S-Adenosyltransferase, EC 2.5.1.6
   H2O + ATP + Selenomethionine <-> Se-Adenosylselenomethionine + Phosphate + PPi + H+  (cytosol)
   Genes: cdf:CD630_01300

34. tRNA-guanine:queuine tRNA-ribosyltransferase, EC 2.4.2.29
   Base Q + tRNA guanine <-> tRNA queuine + Guanine  (cytosol)
   Genes: cdf:CD630_28020 or psf:PSE_3210

35. Methanol Hydrogen Peroxide Oxidoreductase, EC 1.11.1.21, 1.11.1.6, 1.11.1.7
   Methanol + H2O2 -> Formaldehyde + 2 H2O  (cytosol)
   Genes: rsa:RSal33209_0845

36. UDP-glucose:ditrans,octacis-undecaprenyl-phosphate glucose phosphotransferase, EC 2.7.8.31
   (2Z,6Z,10Z,14Z,18Z,22Z,26Z,30Z,34E,38E)-3,7,11,15,19,23,27,31,35,39,43-undecamethyltetratetraconta-2,6,10,14,18,22,26,30,34,38,42-undecaen-1-yl phosphate + UDP-glucose <-> alpha-D-Glucopyranosyl-diphospho-ditrans,octacis-undecaprenol + UMP  (cytosol)
   Genes: pbor:BSF38_00473

37. Aconitate Hydratase, Glyoxysome, EC 4.2.1.3
   Citrate <-> Isocitrate  (cytosol)
   Genes: cdf:CD630_08330

38. Fructokinase, EC 2.7.1.1, 2.7.1.4
   ATP + D-Fructose <-> ADP + H+ + D-fructose-6-phosphate  (cytosol)
   Genes: cdf:CD630_18060

39. 4-(phosphonooxy)threonine:NAD oxidoreductase, EC 1.1.1.262
   NAD + 4-(Phosphonooxy)-threonine -> NADH + CO2 + 3-Amino-2-oxopropyl phosphate  (cytosol)
   Genes: rhj:HZY79_12550

40. Udp Glucose Nad 6 Oxidoreductase
   H2O + NAD + UDP-glucose -> UDPglucuronate + NADH + 4 H+  (cytosol)
   Genes: lrm:LRC_01090 or cdf:CD630_27710

41. [enzyme]-S-sulfanylcysteine:tRNA-uridine sulfurtransferase(ATP-hydrolysing), EC 2.8.1.4
   tRNA uridine + C15812 + ATP <-> tRNA containing s2U + C15811 + PPi + AMP  (cytosol)
   Genes: rxy:Rxyl_1354 or pdc:CDIF630_01434

42. (5-L-Glutamyl)-Peptide:Se-Methylselenocysteine 5-Glutamyltransferase, EC 2.3.2.2
   Se-Methylselenocysteine + (5-L-Glutamyl)-peptide <-> 5-L-Glutamyl-Se-methylselenocysteine + Peptide  (cytosol)
   Genes: cdf:CD630_15340

43. gamma-glutamyltranspeptidase family protein, EC 2.3.2.2
   Leukotriene C4 + H2O <-> LTD4 + 2-Aminoglutaric acid  (cytosol)
   Genes: cdf:CD630_15340

44. Gamma Glutamyl Beta Aminopropiononitrile Amidohydrolase
   2-Aminoglutaric acid + H+ + L-3-Cyanoalanine -> gamma-Glutamyl-3-aminopropiononitrile + H2O + CO2  (cytosol)
   Genes: cdf:CD630_15340

45. 3'(2'),5'-BISPHOSPHATE-NUCLEOTIDASE-RXN, EC 3.1.3.7
   H2O + Adenosine 3-5-bisphosphate -> Phosphate + AMP  (cytosol)
   Genes: oho:Oweho_1258 or dal:Dalk_2742 or kst:KSMBR1_2007 or txy:Thexy_1257 or pdf:CD630DERM_13110

46. Sterol Nadph Oxygen Oxidoreductase 14 Methyl Cleaving
   2 Obtusifoliol + 2 NADPH + 3 O2 -> 2 delta8,14 -Sterol + 2 H2O + 2 NADP + 2 Formate + 4 H+  (cytosol)
   Genes: mmob:F6R98_20975

47. Lanosterol Nadph Oxygen Oxidoreductase 14 Methyl Cleaving
   2 Lanosterol + 2 NADPH + 3 O2 -> 2 4,4-Dimethyl-5alpha-cholesta-8,14,24-trien-3beta-ol + 2 H2O + 2 NADP + 2 Formate + 4 H+  (cytosol)
   Genes: mmob:F6R98_20975

48. UDP-N-acetyl-D-glucosamine:protein-O-beta-N-acetyl-D-glucosaminyl transferase, EC 2.4.1.255
   [Protein]-L-serine + UDP-N-acetylglucosamine <-> [Protein]-3-O-(N-acetyl-D-glucosaminyl)-L-serine + UDP  (cytosol)
   Genes: aba:Acid345_4728

49. ATP:N-acetyl-D-glucosamine 1-phosphotransferase, EC 2.7.1.162
   ATP + N-Acetyl-beta-D-glucosamine <-> 2-acetamido-2-deoxy-1-O-phosphonato-alpha-D-glucopyranose + ADP + H+  (cytosol)
   Genes: rtr:RTCIAT899_CH00165 or mro:MROS_1678

50. 2-Propyn-1-al:NAD+ oxidoreductase, EC 1.2.1.3
   2-Propyn-1-al + H2O + NAD <-> Propynoate + NADH + 2 H+  (cytosol)
   Genes: cdf:CD630_22060

51. Nicotinate Nucleotide Pyrophosphate Phosphoribosyltransferase Carboxylating
   H+ + 5 PRPP + 3 Quinolinate -> 6 PPi + 13 CO + 3 Nicotinate ribonucleotide  (cytosol)
   Genes: pdc:CDIF630_02610

52. acetyl-CoA:corrinoid protein O-acetyltransferase, EC 2.3.1.169
   Acetyl-CoA + 2 H+ + Corrinoid <-> CoA + CO + Methylcorrinoid  (cytosol)
   Genes: cdf:CD630_07280

53. Peptidoglycan synthesis
   Undecaprenyl-diphospho-N-acetylmuramoyl-(N-acetylglucosamine)-L-alanyl-gamma-D-glutamyl-L-lysyl-D-alanyl-D-alanine + Undecaprenyl-diphospho-N-acetylmuramoyl--N-acetylglucosamine-L-ala-D-glu-meso-2-6-diaminopimeloyl-D-ala-D-ala + 4 ATP + H2O -> generic peptidoglycan (mass) + Bactoprenyl diphosphate + 0.5 D-Alanine + 4 ADP + 4 Phosphate  (cytosol)

54. Gram positive cell wall biosynthesis
   0.05 Teichoic acid + 1.5 generic peptidoglycan (mass) -> Cell Wall polymer  (cytosol)

55. 4-Aminobenzoate Hydroxylase, EC 1.14.13.27
   NADH-P-OR-NOP + O2 + 2 H+ + ABEE <-> p-Aminophenol + NAD(P)+ + H2O + CO2  (cytosol)

56. 4-Hydroxybenzoate,Nad(P)H:Oxygen Oxidoreductase (1-Hydroxylating, Decarboxylating), EC 1.14.13.64
   O2 + 2 H+ + 4-Hydroxybenzoate + NADH-P-OR-NOP <-> H2O + CO2 + Quinol + NAD(P)+  (cytosol)

57. Teichoic acid biosynthesis
   N-Acetyl-beta-D-mannosaminyl-1,4-N-acetyl-D- glucosaminyldiphosphoundecaprenol + CDPglycerol -> Teichoic acid + CMP  (cytosol)

58. RNA transcription
   0.5 CTP + 0.5 UTP + 2 ATP + 0.5 GTP + H2O -> RNA transcription + 2 ADP + 2 Phosphate + PPi  (cytosol)

59. CDP-Diacylglycerol pyrophostatase (n-C14:0), EC 3.6.1.26
   CDP-1,2-ditetradecanoylglycerol + H2O <-> 1,2-ditetradecanoyl-sn-glycerol 3-phosphate + CMP + H+  (cytosol)

60. diacylglycerol kinase (n-C14:0), EC 2.7.1.107
   ATP + 1,2-Diacyl-sn-glycerol ditetradecanoyl <-> ADP + 1,2-ditetradecanoyl-sn-glycerol 3-phosphate  (cytosol)

61. Phospholipase A1 (phosphatidate, n-C14:0) (periplasm), EC 3.1.1.32
   H2O + 1,2-ditetradecanoyl-sn-glycerol 3-phosphate <-> H+ + Myristic acid + 2-tetradecanoyl-sn-glycerol 3-phosphate  (cytosol)

62. Lysophospholipase L2 (2-acylglycerophosphotidate, n-C14:0), EC 3.1.1.5
   2-tetradecanoyl-sn-glycerol 3-phosphate + H2O <-> Myristic acid + 2 H+ + Glycerol-3-phosphate  (cytosol)

63. Phosphatidylglycerol synthase (n-C16:0), EC 2.7.8.5
   CDP-1,2-dihexadecanoylglycerol + Glycerol-3-phosphate <-> Phosphatidylglycerophosphate dihexadecanoyl + CMP  (cytosol)

64. Lipid composition
   0.005 Phosphatidylglycerophosphate ditetradecanoyl + 0.005 Phosphatidylglycerol dioctadecanoyl + 0.005 Diglucosyl-1,2 dipalmitoylglycerol + 0.005 Diglucosyl-1,2 dimyristoylglycerol + 0.005 Monoglucosyl-1,2 dipalmitoylglycerol + 0.005 Monoglucosyl-1,2 dimyristoylglycerol + 0.005 Phosphatidylglycerophosphate dihexadecanoyl -> Lipid  (cytosol)

65. Phosphatidylglycerol synthase (n-C14:0), EC 2.7.8.5
   CDP-1,2-ditetradecanoylglycerol + Glycerol-3-phosphate <-> CMP + Phosphatidylglycerophosphate ditetradecanoyl  (cytosol)

66. Lysophospholipase L1 (2-acylglycerophosphotidate, n-C18:0) (periplasm), EC 3.1.1.5
   1-octadecanoyl-sn-glycerol 3-phosphate + H2O <-> H+ + Glycerol-3-phosphate + ocdca  (cytosol)

67. Lysophospholipase L2 (2-acylglycerophosphotidate, n-C16:0), EC 3.1.1.5
   H2O + 2-hexadecanoyl-sn-glycerol 3-phosphate <-> 2 H+ + Glycerol-3-phosphate + Palmitate  (cytosol)

68. Phospholipase A1 (phosphatidate, n-C16:0) (periplasm), EC 3.1.1.32
   1,2-dihexadecanoyl-sn-glycerol 3-phosphate + H2O <-> 2-hexadecanoyl-sn-glycerol 3-phosphate + H+ + Palmitate  (cytosol)

69. Phospholipase A2 (phosphatidate, n-C18:0) (periplasm), EC 3.1.1.4
   1,2-dioctadecanoyl-sn-glycerol 3-phosphate + H2O <-> 2 H+ + ocdca + 1-octadecanoyl-sn-glycerol 3-phosphate  (cytosol)

70. rxn47121_c
   UTP + Deoxyadenosine <-> UDP + H+ + dAMP  (cytosol)

71. palmitoyl-UDP-glucosyltransferase (monoglucosyl)
   1,2-Diacyl-sn-glycerol dihexadecanoyl + UDP-glucose <-> UDP + Monoglucosyl-1,2 dipalmitoylglycerol  (cytosol)

72. palmitoyl-UDP-glucosyltransferase (diglucosyl)
   UDP-glucose + Monoglucosyl-1,2 dipalmitoylglycerol <-> UDP + Diglucosyl-1,2 dipalmitoylglycerol  (cytosol)

73. Sodium Pump, EC 3.6.3.9, 7.2.2.l
   2 K+ [extracellular] + H2O [extracellular] + ATP [cytosol] + 3 Na+ [extracellular] <-> ADP [cytosol] + Phosphate [cytosol] + H+ [cytosol] + 2 K+ [cytosol] + 3 Na+ [cytosol]

74. myristoyl-UDP-glucosyltransferase (monoglucosyl)
   1,2-Diacyl-sn-glycerol ditetradecanoyl + UDP-glucose <-> UDP + Monoglucosyl-1,2 dimyristoylglycerol  (cytosol)

75. myristoyl-UDP-glucosyltransferase (diglucosyl)
   UDP-glucose + Monoglucosyl-1,2 dimyristoylglycerol <-> UDP + Diglucosyl-1,2 dimyristoylglycerol  (cytosol)

76. DNA replication
   dATP + 0.5 dCTP + TTP + 0.5 dGTP + 4 ATP + H2O -> DNA replication + 4 ADP + 4 Phosphate + PPi  (cytosol)

77. 4-amino-2-methyl-5-phosphomethylpyrimidine synthetase
   H2O + AIR -> 2 Formate + 4 H+ + 4-Amino-5-phosphomethyl-2-methylpyrimidine  (cytosol)

78. Protoporphyrinogen oxidase, EC 1.3.3.4
   3 O2 + 6 H+ + ProtoporphyrinogenIX <-> 6 H2O + Protoporphyrin  (cytosol)

79. protoporphyrinogen oxidase (anaerobic), EC 1.3.3.4
   3 Fumarate + ProtoporphyrinogenIX <-> 3 Succinate + Protoporphyrin  (cytosol)

80. diacylglycerol kinase (n-C16:0), EC 2.7.1.107
   ATP + 1,2-Diacyl-sn-glycerol dihexadecanoyl <-> ADP + 1,2-dihexadecanoyl-sn-glycerol 3-phosphate  (cytosol)

81. CDP-Diacylglycerol pyrophostatase (n-C16:0), EC 3.6.1.26
   CDP-1,2-dihexadecanoylglycerol + H2O <-> CMP + H+ + 1,2-dihexadecanoyl-sn-glycerol 3-phosphate  (cytosol)

82. alcohol dehydrogenase [NAD(P)+], EC 1.1.1.71
   Fenchyl alcohol + NADP + H+ <-> NADPH + (R)-(+)-Citronellal  (cytosol)

83. Aldehyde Dehydrogenase [Nad(P)+], EC 1.2.1.5
   (R)-(+)-Citronellal + H2O + NAD <-> Decanoate + NADH  (cytosol)

84. Deoxycytidine kinase, EC 2.7.1.74
   ATP + Deoxycytidine -> H+ + dCMP + dGDP  (cytosol)

85. rxn41598_c, EC 1.18.6.2
   40 H2O + 40 ATP + N2 + 12 Reduced-ferredoxins <-> 40 ADP + 40 Phosphate + 2 NH3 + 26 H+ + 3 H2 + 12 Oxidized-ferredoxins  (cytosol)

86. RXN-11281
   neryl cation <-> alpha-terpinyl cation + H2  (cytosol)

87. RXN-11289
   Isopentenyldiphosphate + DMAPP + H2 <-> PPi + 4 H+ + neryl diphosphate  (cytosol)

88. RXN-11280
   neryl diphosphate + 3 H+ <-> neryl cation + PPi  (cytosol)

89. hydrogen:NAD+, ferredoxin oxidoreductase, EC 1.12.1.4
   NAD + 2 Oxidizedferredoxin + 2 H2 <-> NADH + 3 H+ + 2 Reducedferredoxin  (cytosol)

90. 2-oxoglutarate synthase, EC 1.2.7.3
   CO2 + Succinyl-CoA + H+ + Reducedferredoxin <-> CoA + 2-Oxoglutarate + Oxidizedferredoxin  (cytosol)
   Genes: pdc:CDIF630_02672 or cdf:CD630_01170 or cdf:CD630_01180 or cdf:CD630_01160 or cdf:CD630_01150 or cdf:CD630_21970 or cdf:CD630_21991 or pdc:CDIF630_02431 or pdc:CDIF630_02671 or pdc:CDIF630_02669 or pdc:CDIF630_02670 or cdf:CD630_21980 or pfu:PF1771

91. RXN-11287
   alpha-terpinyl cation <-> H+ + (-)-beta-Phellandrene  (cytosol)

92. stearoyl-CoA desaturase (n-C18:0CoA -> n-C18:1CoA)
   NADPH + O2 + 2 H+ + strcoa <-> 2 H2O + NADP + Octadecenoyl-CoA  (cytosol)

93. fatty-acid--CoA ligase (octadecenoate)
   ATP + CoA + octadecenoate <-> Octadecenoyl-CoA + PPi + AMP  (cytosol)

94. Fatty acid oxidation (double bond on odd num. carbon), peroxisomal
   8 H2O + 8 NAD + 7 O2 + 8 CoA + Octadecenoyl-CoA <-> 8 NADH + 9 Acetyl-CoA + 7 H2O2 + 9 H+  (cytosol)

95. Acetyl-Coa Carboxylase (Biotin-Dependent), EC 6.4.1.2
   Carboxybiotin-carboxyl-carrier protein + Acetyl-CoA <-> Malonyl-CoA + Holo-[carboxylase]  (cytosol)
   Genes: cdf:CD630_19370 or cdf:CD630_19360

96. fatty acid synthase (n-C8:0), lumped reaction
   6 NADPH + Acetyl-CoA + 8 H+ + 3 Malonyl-CoA -> octanoate + 2 H2O + 6 NADP + 4 CoA + 3 CO2  (cytosol)

97. fatty acid synthase (n-C10:0)
   2 NADPH + 3 H+ + Malonyl-CoA + octanoate -> H2O + 2 NADP + CoA + CO2 + Decanoate  (cytosol)

98. B-Ketoacyl Synthetase (Octadecanoate)
   16 NADPH + Acetyl-CoA + 23 H+ + 8 Malonyl-CoA -> 7 H2O + 16 NADP + 9 CoA + 8 CO2 + ocdca  (cytosol)

99. b-ketoacyl synthetase (n-C18:1)
   15 NADPH + Acetyl-CoA + 22 H+ + 8 Malonyl-CoA <-> 7 H2O + 15 NADP + 9 CoA + 8 CO2 + octadecenoate  (cytosol)

100. Fatty acid oxidation (octadecenoate)
   octadecenoate + 8 H2O + ATP + 8 NAD + 9 CoA + 7 FAD <-> 8 NADH + PPi + AMP + 9 Acetyl-CoA + 9 H+ + 7 FADH2  (cytosol)

101. Cofactor Pool
   0.005 Mn2+ + 0.005 Ca2+ + 0.005 K+ + 0.005 BIOT + 0.005 PAN + 0.005 Pyridoxol + 0.005 Folate + 0.005 Nicotinamide + 0.005 ABEE + 0.005 Riboflavin + 0.005 Thiamin + 0.005 Co2+ + 0.005 Mg + 0.005 Na+ + 0.005 Fe2+ + 0.005 Cl- + 0.005 Acetyl-CoA + 0.0005 CoA + 0.0005 FAD + 0.005 NAD + 0.005 NADH + 0.005 NADP + 0.005 NADPH + 0.005 ATP + 0.005 ADP + 0.5 Phosphate + 0.005 PPi + 0.005 GTP + 0.005 GDP -> Cofactor Pool  (cytosol)

102. B-Ketoacyl Synthetase (Palmitate, N-C16:0)
   14 NADPH + Acetyl-CoA + 20 H+ + 7 Malonyl-CoA -> 6 H2O + 14 NADP + 8 CoA + 7 CO2 + Palmitate  (cytosol)

103. b-ketoacyl synthetase (n-C14:0)
   12 NADPH + Acetyl-CoA + 17 H+ + 6 Malonyl-CoA -> 5 H2O + 12 NADP + 7 CoA + 6 CO2 + Myristic acid  (cytosol)

104. FA_Synth
   H2O + 7 ATP + 14 NADPH + 8 Acetyl-CoA + 6 H+ -> 14 NADP + 7 ADP + 7 Phosphate + 8 CoA + Palmitate  (cytosol)

105. biotin carboxylase, EC 6.3.4.14
   ATP + H2CO3 + Holo-[carboxylase] <-> ADP + Phosphate + H+ + Carboxybiotin-carboxyl-carrier protein  (cytosol)
   Genes: cdf:CD630_19380

106. Cytochrome C Oxidase, EC 1.7.2.1, 1.9.3.1
   4 Cytochrome c2+ + O2 + 4 H+ <-> 4 Cytochrome c3+ + 2 H2O  (cytosol)
   Genes: hhy:Halhy_4875

107. Nitrite:(acceptor) oxidoreductase, EC 1.7.99.4
   H2O + Nitrite + 2 Cytochrome c3+ <-> Nitrate + 3 H+ + 2 Cytochrome c2+  (cytosol)
   Genes: bkw:BkAM31D_01130

108. cardiolipin synthase (periplasmic, n-C18:0)
   2 Phosphatidylglycerol dioctadecanoyl <-> cardiolipin tetraoctadecanoyl + Glycerol  (cytosol)

109. cardiolipin hydrolase (periplasm, n-C18:0)
   cardiolipin tetraoctadecanoyl + H2O <-> 1,2-dioctadecanoyl-sn-glycerol 3-phosphate + Phosphatidylglycerol dioctadecanoyl  (cytosol)

Genes: mhi:Mhar_2273, dat:HRM2_16600, cdf:CD630_08100, rpj:N234_36945, dto:TOL2_C35980, pdc:CDIF630_01622, bbp:BBPR_1114, dwd:DSCW_49790, pdc:CDIF630_02672, cdf:CD630_01170, cdf:CD630_01180, cdf:CD630_01160, cdf:CD630_01150, cdf:CD630_21970, cdf:CD630_21991, pdc:CDIF630_02431, pdc:CDIF630_02671, pdc:CDIF630_02669, pdc:CDIF630_02670, cdf:CD630_21980, pfu:PF1771, pdc:CDIF630_01578, mfs:MFS40622_0928, cdf:CD630_34280, cdf:CD630_34270, cdc:CD196_2555, cpaf:C6V80_04745, tjr:TherJR_1765, pseg:D3H65_14115, gpa:GPA_18190, sul:SYO3AOP1_1477, pht:BLM14_10260, mpz:Marpi_0688, mls:MSLAZ_1145, pcar:PC2016_2763, ahs:AHALO_0538, mbu:Mbur_1899, afl:Aflv_1936, ptn:PTRA_a3180, ahs:AHALO_2094, kst:KSMBR1_1896, mfz:AOB57_012800, mbu:Mbur_2108, apai:APAC_1791, clj:CLJU_c28290, aar:Acear_0873, rpg:MA5_02515, acp:A2cp1_2397, mpli:E1742_00420, pdc:CDIF630_00650, taf:THA_710, ome:OLMES_3581, arc:ABLL_1602, emt:CPZ25_011810, mgm:Mmc1_2943, aell:AELL_1564, nap:C3L23_00405, ful:C4N20_05215, wen:wHa_01880, brn:D1F64_13535, csq:CSCA_1944, orm:HTY61_05640, mzi:HWN40_06070, mpy:Mpsy_3013, mev:Metev_1159, dei:C4375_17490, nap:C3L23_05350, gtl:EP073_00665, hebr:AEBR_0662, mlg:CWB41_12510, cthd:CDO33_10005, ddf:DEFDS_0740, mmaz:MmTuc01_3093, lagg:B0E33_10030, vei:Veis_0353, fbt:D770_25305, cdf:CD630_31300, cdf:CD630_28820, cdf:CD630_03890, cdf:CD630_31360, pdc:CDIF630_03362, cdf:CD630_31150, cdf:CD630_31240, cdf:CD630_30950, cdf:CD630_30960, cdf:CD630_08180, cdf:CD630_07230, cdf:CD630_00390, bacy:QF06_16205, scp:HMPREF0833_11374, cdf:CD630_09720, cdf:CD630_07840, cdf:CD630_18980, eat:EAT1b_2208, csq:CSCA_5254, ctyk:CTK_C04630, cbk:CLL_A3205, meku:HUW50_01510, micg:GJV80_20440, dtn:DTL3_1149, cno:NT01CX_2157, pdc:CDIF630_03047, roc:HF520_02550, aur:HMPREF9243_1865, coh:EAV92_05330, cth:Cthe_0605, cdf:CD630_01060, cpo:COPRO5265_1143, aqt:FN924_06715, bacq:DOE78_23035, cbol:CGC65_22710, ctyk:CTK_C04620, cdf:CD630_35630, cdf:CD630_27840, cdc:CD196_2625, pdc:CDIF630_02416, carg:RSJ17_10895, phx:KGNDJEFE_00736, pdc:CDIF630_03024, pek:FFJ24_018405, cdrk:B9W14_18950, lxy:O159_27230, now:GBF35_11770, noa:BKM31_32915, toc:Toce_0214, pfu:PF0075, esc:Entcl_0775, vas:GT360_09370, cko:CKO_00437, ksc:CD178_02739, kna:B0W47_00965, enr:H650_10540, pzu:PHZ_c0552, carg:RSJ17_11065, cdf:CD630_24660, taci:TDSAC_1224, age:AA314_06455, cace:CACET_c13400, azz:DEW08_13305, dvn:HQ394_03370, siw:GH266_22410, prg:RB151_009590, cdf:CD630_15820, cdf:CD630_22320, cdf:CD630_22310, cdf:CD630_22330, tsh:Tsac_1655, cdf:CD630_15940, cdf:CD630_18250, pfla:Pflav_073950, cdf:CD630_16650, cdf:CD630_12240, ols:Olsu_1422, cdf:CD630_15660, cdf:CD630_01300, cdf:CD630_28020, psf:PSE_3210, rsa:RSal33209_0845, hhy:Halhy_4875, rhb:NY08_5174, pbor:BSF38_00473, cdf:CD630_08330, cdf:CD630_18060, rhj:HZY79_12550, lrm:LRC_01090, cdf:CD630_27710, rxy:Rxyl_1354, pdc:CDIF630_01434, cdf:CD630_15340, oho:Oweho_1258, dal:Dalk_2742, kst:KSMBR1_2007, txy:Thexy_1257, pdf:CD630DERM_13110, mmob:F6R98_20975, cdf:CD630_19370, cdf:CD630_19360, vbs:EGM51_15505, bkw:BkAM31D_01130, cdf:CD630_19380, aba:Acid345_4728, rtr:RTCIAT899_CH00165, mro:MROS_1678, cdf:CD630_07280, cdf:CD630_22060, lgo:JCM16774_1759, lhf:JCM16775_0837, mbas:ALGA_0699, pdc:CDIF630_02610